Pathway: Metabolic pathways - Nocardia iowensis (part 7 of 10)
KEGG pathway nie01100
Organism: Nocardia iowensis (Prokaryotes > Bacteria > Actinomycetota > Nocardia)
Projected from a reference pathway through KEGG orthologs, so not all of it need apply to this organism.

Further reactions
  L-Threonine <=> 2-Oxobutanoate. L-Threonine <=> 2-Oxobutanoate + Ammonia (R00996, EC 4.3.1.19). Catalysed by threonine dehydratase: KV110_09150, ilvA (KV110_12010), ilvA (KV110_12965), KV110_32615.
  (Gal)1 (GlcNAc)2 (S)1 <=> (Gal)1 (GlcNAc)1 (S)1. G13074 + H2O <=> G01391 + N-Acetyl-D-glucosamine (R07809, EC 3.2.1.52). Catalysed by hexosaminidase: KV110_13800, KV110_25145.
  (Gal)1 (GlcNAc)2 (S)2 <=> (Gal)1 (GlcNAc)1 (S)1. G13073 + H2O <=> G01391 + N-Acetyl-D-glucosamine 6-sulfate (R07810, EC 3.2.1.52). Catalysed by hexosaminidase: KV110_13800, KV110_25145.
  L-Cystathionine <=> L-Cysteine. L-Cystathionine + H2O <=> L-Cysteine + Ammonia + 2-Oxobutanoate (R01001, EC 4.4.1.1). Catalysed by cystathionine gamma-lyase: KV110_15490.
  D-Fructuronate <=> D-Mannonate. D-Mannonate + NAD+ <=> D-Fructuronate + NADH + H+ (R02454, EC 1.1.1.57). Catalysed by fructuronate reductase: KV110_18635.
  Propanoyl-CoA <=> Propenoyl-CoA. Propanoyl-CoA + Oxygen <=> Propenoyl-CoA + Hydrogen peroxide (R12356, EC 1.3.3.6). Catalysed by acyl-CoA oxidase: KV110_16985, KV110_19790.
  3-Oxopropanoate <=> Acetyl-CoA. 3-Oxopropanoate + CoA + NAD+ <=> Acetyl-CoA + CO2 + NADH + H+ (R00705, EC 1.2.1.18, 1.2.1.27). Catalysed by malonate-semialdehyde dehydrogenase (acetylating) / methylmalonate-semialdehyde dehydrogenase: KV110_06640, KV110_29570.
  3-Oxopropanoate <=> Acetyl-CoA. 3-Oxopropanoate + CoA + NADP+ <=> Acetyl-CoA + CO2 + NADPH + H+ (R00706, EC 1.2.1.18). Catalysed by malonate-semialdehyde dehydrogenase (acetylating) / methylmalonate-semialdehyde dehydrogenase: KV110_06640, KV110_29570.
  O-Phospho-L-homoserine <=> L-Threonine. O-Phospho-L-homoserine + H2O <=> L-Threonine + Orthophosphate (R01466, EC 4.2.3.1). Catalysed by threonine synthase: thrC (KV110_06765), KV110_14510.
  N-Acylsphingosine <=> Sphingosine. N-Acylsphingosine + H2O <=> Fatty acid + Sphingosine (R01494, EC 3.5.1.23). Catalysed by neutral ceramidase: KV110_03970.
  Acetoacetate <=> (R)-3-Hydroxybutanoate. (R)-3-Hydroxybutanoate + NAD+ <=> Acetoacetate + NADH + H+ (R01361, EC 1.1.1.30). Catalysed by 3-hydroxybutyrate dehydrogenase: KV110_37135.
  dTDP-3-methyl-4-oxo-2,6-dideoxy-D-glucose <=> dTDP-3-methyl-4-oxo-2,6-dideoxy-L-allose (R08934, EC 5.1.3.-). Catalysed by 5-epimerase: KV110_35790.
  dTDP-4-oxo-2,6-dideoxy-D-allose <=> dTDP-4-oxo-2,6-dideoxy-L-mannose (R06433, EC 5.1.3.-). Catalysed by 5-epimerase: KV110_35790.
  (Z)-3-Ureidoacrylate peracid <=> (Z)-3-Peroxyaminoacrylate. (Z)-3-Ureidoacrylate peracid + H2O <=> (Z)-3-Peroxyaminoacrylate + Carbamate (R09947, EC 3.5.1.110). Catalysed by ureidoacrylate peracid hydrolase: KV110_25815.
  L-Serine <=> Pyruvate. L-Serine <=> Pyruvate + Ammonia (R00220, EC 4.3.1.19). Catalysed by threonine dehydratase: KV110_09150, ilvA, KV110_32615.
  3-Aminopropanal <=> beta-Alanine. 3-Aminopropanal + NAD+ + H2O <=> beta-Alanine + NADH + H+ (R00904, EC 1.2.1.3). Catalysed by aldehyde dehydrogenase (NAD+): KV110_20585, KV110_40030.
  8-Amino-7-(carboxyamino)nonanoate <=> Dethiobiotin. 8-Amino-7-(carboxyamino)nonanoate + ATP <=> Dethiobiotin + ADP + Orthophosphate (R12934, EC 6.3.3.3). Catalysed by dethiobiotin synthetase: bioD.
  D-Glucose 1-phosphate <=> CDP-glucose. CTP + D-Glucose 1-phosphate <=> Diphosphate + CDP-glucose (R00956, EC 2.7.7.33). Catalysed by glucose-1-phosphate cytidylyltransferase: KV110_19750.
  GDP-4-dehydro-6-deoxy-D-mannose <=> GDP-4-amino-4,6-dideoxy-alpha-D-mannose. GDP-4-amino-4,6-dideoxy-alpha-D-mannose + 2-Oxoglutarate <=> GDP-4-dehydro-6-deoxy-D-mannose + L-Glutamate (R10460, EC 2.6.1.102). Catalysed by perosamine synthetase: KV110_35995.
  1D-myo-Inositol 3-phosphate <=> myo-Inositol. 1D-myo-Inositol 3-phosphate + H2O <=> myo-Inositol + Orthophosphate (R01187, EC 3.1.3.25). Catalysed by myo-inositol-1(or 4)-monophosphatase: KV110_12260, KV110_27595, KV110_28570.
  L-Arginine <=> Agmatine. L-Arginine <=> Agmatine + CO2 (R00566, EC 4.1.1.19). Catalysed by arginine decarboxylase: KV110_04205; arginine decarboxylase: KV110_32985.
  sn-Glycerol 3-phosphate <=> 1-Acyl-sn-glycerol 3-phosphate. sn-Glycerol 3-phosphate + Acyl-CoA <=> 1-Acyl-sn-glycerol 3-phosphate + CoA (R00851, EC 2.3.1.15). Catalysed by glycerol-3-phosphate O-acyltransferase: KV110_03800.
  1-Acyl-sn-glycerol 3-phosphate <=> Phosphatidate. Phosphatidate + CoA <=> 1-Acyl-sn-glycerol 3-phosphate + Acyl-CoA (R02241, EC 2.3.1.51). Catalysed by 1-acyl-sn-glycerol-3-phosphate acyltransferase: KV110_11450, KV110_36270.
  1,2-Diacyl-sn-glycerol <=> Triacylglycerol. Triacylglycerol + CoA <=> 1,2-Diacyl-sn-glycerol + Acyl-CoA (R02251, EC 2.3.1.20). Catalysed by wax synthase / diacylglycerol O-acyltransferase: KV110_10565, KV110_34050, KV110_35805, KV110_40700; diacylglycerol O-acyltransferase / trehalose O-mycolyltransferase / mycolyltransferase Ag85: KV110_00695, KV110_00700, KV110_00705, KV110_00710, KV110_03475, KV110_04330, KV110_04380, KV110_07550, KV110_15445, KV110_20470, KV110_26645, KV110_28915.
  (S)-beta-Tyrosyl-[pcp] <=> (S)-3-Chloro-beta-tyrosyl-[pcp]. (S)-beta-Tyrosyl-[pcp] + FADH2 + Cl- + Oxygen + H+ <=> (S)-3-Chloro-beta-tyrosyl-[pcp] + FAD + 2 H2O (R11368, EC 1.14.19.-). Catalysed by flavin reductase: KV110_31490.
  dTDP-3-oxo-4,6-dideoxy-D-glucose <=> dTDP-3-amino-3,4,6-trideoxy-D-glucose. dTDP-3-oxo-4,6-dideoxy-D-glucose + L-Glutamate <=> dTDP-3-amino-3,4,6-trideoxy-D-glucose + 2-Oxoglutarate (R06426, EC 2.6.1.106). Catalysed by dTDP-3-amino-2,3,6-trideoxy-4-keto-D-glucose/dTDP-3-amino-3,4,6-trideoxy-alpha-D-glucose/dTDP-2,6-dideoxy-D-kanosamine transaminase: KV110_35795.
  dTDP-3-oxo-2,6-dideoxy-D-glucose <=> dTDP-2,6-dideoxy-D-kanosamine (R08928). Catalysed by dTDP-3-amino-2,3,6-trideoxy-4-keto-D-glucose/dTDP-3-amino-3,4,6-trideoxy-alpha-D-glucose/dTDP-2,6-dideoxy-D-kanosamine transaminase: KV110_35795.
  cis-4-Hydroxy-D-proline <=> 1-Pyrroline-4-hydroxy-2-carboxylate. cis-4-Hydroxy-D-proline + Acceptor <=> 1-Pyrroline-4-hydroxy-2-carboxylate + Reduced acceptor (R11428, EC 1.5.99.-). Catalysed by D-hydroxyproline dehydrogenase subunit alpha: KV110_32120.
  1-Pyrroline-4-hydroxy-2-carboxylate <=> 2,5-Dioxopentanoate. 1-Pyrroline-4-hydroxy-2-carboxylate + H2O <=> 2,5-Dioxopentanoate + Ammonia (R02280, EC 3.5.4.22). Catalysed by 1-pyrroline-4-hydroxy-2-carboxylate deaminase: KV110_32100.
  2,5-Dioxopentanoate <=> 2-Oxoglutarate. 2,5-Dioxopentanoate + NADP+ + H2O <=> 2-Oxoglutarate + NADPH + H+ (R00264, EC 1.2.1.3). Catalysed by aldehyde dehydrogenase (NAD+): KV110_20585, KV110_40030.
  (S)-1-Pyrroline-5-carboxylate <=> L-Proline. L-Proline + NAD+ <=> (S)-1-Pyrroline-5-carboxylate + NADH + H+ (R01248, EC 1.5.1.2). Catalysed by pyrroline-5-carboxylate reductase: proC.
  delta-Carotene <=> alpha-Carotene (R06962, EC 5.5.1.19). Catalysed by lycopene beta-cyclase: KV110_04375, KV110_26920.
  1,6-Anhydro-N-acetyl-beta-muramate <=> N-Acetylmuramic acid 6-phosphate. ATP + 1,6-Anhydro-N-acetyl-beta-muramate + H2O <=> ADP + N-Acetylmuramic acid 6-phosphate (R12755, EC 2.7.1.170). Catalysed by anhydro-N-acetylmuramic acid kinase: KV110_31720.
  dTDP-4-oxo-6-deoxy-D-glucose <=> dTDP-4-amino-4,6-dideoxy-D-galactose. dTDP-4-amino-4,6-dideoxy-D-galactose + 2-Oxoglutarate <=> dTDP-4-oxo-6-deoxy-D-glucose + L-Glutamate (R04438, EC 2.6.1.59). Catalysed by dTDP-4-amino-4,6-dideoxygalactose transaminase: rffA (KV110_13015).
  Prephenate <=> 3-(4-Hydroxyphenyl)pyruvate. Prephenate + NAD+ <=> 3-(4-Hydroxyphenyl)pyruvate + CO2 + NADH + H+ (R01728, EC 1.3.1.12). Catalysed by prephenate dehydrogenase: KV110_01070.
  Succinate semialdehyde <=> Succinate. Succinate semialdehyde + NAD+ + H2O <=> Succinate + NADH + H+ (R00713, EC 1.2.1.16). Catalysed by succinate-semialdehyde dehydrogenase / glutarate-semialdehyde dehydrogenase: KV110_20620, KV110_21250, KV110_22425, KV110_26505, KV110_26550, KV110_36895.
  Succinate semialdehyde <=> Succinate. Succinate semialdehyde + NADP+ + H2O <=> Succinate + NADPH + H+ (R00714, EC 1.2.1.16, 1.2.1.79). Catalysed by succinate-semialdehyde dehydrogenase / glutarate-semialdehyde dehydrogenase: KV110_20620, KV110_21250, KV110_22425, KV110_26505, KV110_26550, KV110_36895.
  Benzaldehyde <=> Benzoate. Benzaldehyde + NAD+ + H2O <=> Benzoate + NADH + H+ (R01419, EC 1.2.1.28). Catalysed by benzaldehyde dehydrogenase (NAD): KV110_16475.
  (R)-2-Aza-beta-tyrosyl-[pcp] <=> (R)-2-Aza-3-chloro-beta-tyrosyl-[pcp]. (R)-2-Aza-beta-tyrosyl-[pcp] + FADH2 + Cl- + Oxygen + H+ <=> (R)-2-Aza-3-chloro-beta-tyrosyl-[pcp] + FAD + 2 H2O (R11393, EC 1.14.19.-). Catalysed by flavin reductase: KV110_31490.
  L-Arogenate <=> L-Phenylalanine. L-Arogenate <=> L-Phenylalanine + H2O + CO2 (R00691, EC 4.2.1.51, 4.2.1.91). Catalysed by cyclohexadienyl dehydratase: KV110_27155; prephenate dehydratase: pheA.
  O-Acetyl-L-serine + Hydrogen sulfide <=> L-Cysteine. O-Acetyl-L-serine + Hydrogen sulfide <=> L-Cysteine + Acetate (R00897, EC 2.5.1.47). Catalysed by cysteine synthase: KV110_18940, KV110_37880.
  UDP-N-acetyl-alpha-D-glucosamine <=> UDP-N-acetyl-D-mannosamine (R00420, EC 5.1.3.14). Catalysed by UDP-N-acetylglucosamine 2-epimerase (non-hydrolysing): wecB (KV110_18460).
  Hexadecanoic acid <=> Palmitoyl-CoA. ATP + Hexadecanoic acid + CoA <=> AMP + Palmitoyl-CoA + Diphosphate (R01280, EC 6.2.1.3). Catalysed by long-chain-fatty-acid---CoA ligase: KV110_03225, KV110_16705, KV110_18610, KV110_22395, KV110_23620, KV110_33070, KV110_34615.
  Ubiquinone + NADH + H+ => Ubiquinol + NAD+. Ubiquinone + NADH + H+ + 4 H+ <=> Ubiquinol + NAD+ + 4 H+ (R11945, EC 7.1.1.2). Catalysed by NADH-quinone oxidoreductase subunit A: KV110_21055; NADH-quinone oxidoreductase subunit B: KV110_21050; NADH-quinone oxidoreductase subunit C: KV110_21045; NADH-quinone oxidoreductase subunit D: KV110_21040; NADH-quinone oxidoreductase subunit E: nuoE (KV110_21035); NADH-quinone oxidoreductase subunit F: nuoF (KV110_21030); NADH-quinone oxidoreductase subunit G: KV110_21025; NADH-quinone oxidoreductase subunit H: nuoH (KV110_21020); NADH-quinone oxidoreductase subunit J: KV110_21015; NADH-quinone oxidoreductase subunit K: nuoK (KV110_21010); NADH-quinone oxidoreductase subunit L: nuoL (KV110_21005); NADH-quinone oxidoreductase subunit M: KV110_21000; NADH-quinone oxidoreductase subunit N: nuoN (KV110_20995).
  D-Ribose 5-phosphate <=> 5-Phospho-alpha-D-ribose 1-diphosphate. ATP + D-Ribose 5-phosphate <=> AMP + 5-Phospho-alpha-D-ribose 1-diphosphate (R01049, EC 2.7.6.1). Catalysed by ribose-phosphate pyrophosphokinase: KV110_36220.
  D-Ribose 5-phosphate + D-Glyceraldehyde 3-phosphate + L-Glutamine <=> Pyridoxal phosphate. D-Ribose 5-phosphate + D-Glyceraldehyde 3-phosphate + L-Glutamine <=> Pyridoxal phosphate + L-Glutamate + 3 H2O + Orthophosphate (R10089, EC 4.3.3.6). Catalysed by pyridoxal 5'-phosphate synthase pdxS subunit: pdxS (KV110_28100); pyridoxal 5'-phosphate synthase pdxT subunit: pdxT (KV110_28075).
  2-Oxoadipate <=> Glutaryl-CoA. 2-Oxoadipate + CoA + NAD+ <=> Glutaryl-CoA + CO2 + NADH + H+ (R01933, EC 1.2.1.-). Catalysed by dihydrolipoyl dehydrogenase: lpdA.
  Malonyl-[acyl-carrier protein] + Hexadecanoyl-[acp] <=> 3-Oxostearoyl-[acp]. Hexadecanoyl-[acp] + Malonyl-[acyl-carrier protein] <=> 3-Oxostearoyl-[acp] + Acyl-carrier protein + CO2 (R07762, EC 2.3.1.179, 2.3.1.-). Catalysed by 3-oxoacyl-[acyl-carrier-protein] synthase II: KV110_12600, KV110_22495, KV110_22955, KV110_22970; fatty acid synthase, bacteria type: KV110_08360.
  3-Oxostearoyl-[acp] <=> (3R)-3-Hydroxyoctadecanoyl-[acyl-carrier protein]. 3-Oxostearoyl-[acp] + NADPH + H+ <=> (3R)-3-Hydroxyoctadecanoyl-[acyl-carrier protein] + NADP+ (R07763, EC 1.1.1.100, 2.3.1.-). Catalysed by 3-oxoacyl-[acyl-carrier protein] reductase: KV110_02270, KV110_03115, KV110_07690, KV110_14195, KV110_20965, KV110_20970, fabG, KV110_22540, KV110_28655, KV110_29795, KV110_31640, KV110_39945; fatty acid synthase, bacteria type: KV110_08360.
  (3R)-3-Hydroxyoctadecanoyl-[acyl-carrier protein] <=> (2E)-Octadecenoyl-[acp]. (3R)-3-Hydroxyoctadecanoyl-[acyl-carrier protein] <=> (2E)-Octadecenoyl-[acp] + H2O (R07764, EC 2.3.1.-). Catalysed by 3-hydroxyacyl-[acyl-carrier-protein] dehydratase: KV110_22980, KV110_22985; fatty acid synthase, bacteria type: KV110_08360.
  (2E)-Octadecenoyl-[acp] <=> Octadecanoyl-[acyl-carrier protein]. (2E)-Octadecenoyl-[acp] + NADH + H+ <=> Octadecanoyl-[acyl-carrier protein] + NAD+ (R07765, EC 2.3.1.-). Catalysed by fatty acid synthase, bacteria type: KV110_08360.
  Retinol <=> Retinal. Retinol + NAD+ <=> Retinal + NADH + H+ (R02124, EC 1.1.1.1). Catalysed by S-(hydroxymethyl)glutathione dehydrogenase / alcohol dehydrogenase: KV110_10845; alcohol dehydrogenase, propanol-preferring: KV110_19610, KV110_33020.
  CoA <=> Acyl-carrier protein. CoA + Apo-[acyl-carrier protein] <=> Adenosine 3',5'-bisphosphate + Acyl-carrier protein (R01625, EC 2.7.8.7, 2.7.8.-). Catalysed by holo-[acyl-carrier protein] synthase: KV110_08365; 4'-phosphopantetheinyl transferase: KV110_23725.
  Pantetheine 4'-phosphate <=> Dephospho-CoA. Dephospho-CoA + H2O <=> Pantetheine 4'-phosphate + AMP (R03036, EC 3.6.1.9). Catalysed by nucleoside triphosphate diphosphatase: KV110_36190.
  Hexadecanoyl-[acp] <=> Hexadecenoyl-[acyl-carrier protein]. Hexadecanoyl-[acp] + 2 Reduced ferredoxin + Oxygen + 2 H+ <=> Hexadecenoyl-[acyl-carrier protein] + 2 Oxidized ferredoxin + 2 H2O (R08161, EC 1.14.19.2). Catalysed by acyl-[acyl-carrier protein] desaturase: KV110_03740, KV110_06390, KV110_14485, KV110_18470, KV110_20465, KV110_35325.
  Hexadecanoyl-[acp] <=> Palmitoyl-CoA. Hexadecanoyl-[acp] + CoA <=> Palmitoyl-CoA + Acyl-carrier protein (R10700, EC 2.3.1.-). Catalysed by fatty acid synthase, bacteria type: KV110_08360.
  Acetoacetyl-CoA <=> Acetoacetate. ATP + Acetoacetate + CoA <=> AMP + Diphosphate + Acetoacetyl-CoA (R01357, EC 6.2.1.16). Catalysed by acetoacetyl-CoA synthetase: KV110_08300, KV110_37170.
  Acetoacetyl-CoA <=> (S)-3-Hydroxybutanoyl-CoA. (S)-3-Hydroxybutanoyl-CoA + NADP+ <=> Acetoacetyl-CoA + NADPH + H+ (R01976, EC 1.1.1.157). Catalysed by 3-hydroxybutyryl-CoA dehydrogenase: KV110_14055, KV110_38365.
  (S)-3-Hydroxybutanoyl-CoA <=> (R)-3-Hydroxybutanoyl-CoA (R03276, EC 5.1.2.3). Catalysed by 3-hydroxyacyl-CoA dehydrogenase / enoyl-CoA hydratase / 3-hydroxybutyryl-CoA epimerase: KV110_01935.
  (R)-3-Hydroxybutanoyl-CoA <=> Poly-beta-hydroxybutyrate. n (R)-3-Hydroxybutanoyl-CoA <=> Poly-beta-hydroxybutyrate + n CoA (R04254, EC 2.3.1.304). Catalysed by poly[(R)-3-hydroxyalkanoate] polymerase subunit PhaC: KV110_33930.
  3-Oxopropanoate <=> beta-Alanine. beta-Alanine + 2-Oxoglutarate <=> 3-Oxopropanoate + L-Glutamate (R00908, EC 2.6.1.55). Catalysed by taurine---2-oxoglutarate transaminase: KV110_26135, KV110_29575.
  Propanoyl-CoA <=> Propanoyl phosphate. Propanoyl-CoA + Orthophosphate <=> Propanoyl phosphate + CoA (R00921, EC 2.3.1.8). Catalysed by phosphate acetyltransferase: pta.
  Propanoyl-CoA <=> 2-Methylacetoacetyl-CoA. Propanoyl-CoA + Acetyl-CoA <=> CoA + 2-Methylacetoacetyl-CoA (R00927, EC 2.3.1.16). Catalysed by acetyl-CoA acyltransferase: KV110_05900, KV110_31630, KV110_34090, KV110_40400.
  Propanoyl-CoA <=> Enzyme N6-(S-propyldihydrolipoyl)lysine. Propanoyl-CoA + Enzyme N6-(dihydrolipoyl)lysine <=> CoA + Enzyme N6-(S-propyldihydrolipoyl)lysine (R10998, EC 2.3.1.168). Catalysed by 2-oxoisovalerate dehydrogenase E2 component (dihydrolipoyl transacylase): KV110_06510.
  2,5-Dichloro-4-oxohex-2-enedioate <=> 2,5-Dichloro-carboxymethylenebut-2-en-4-olide. 2,5-Dichloro-carboxymethylenebut-2-en-4-olide + H2O <=> 2,5-Dichloro-4-oxohex-2-enedioate (R06835, EC 3.1.1.45). Catalysed by carboxymethylenebutenolidase: KV110_00985, KV110_21170, KV110_21700, KV110_32605.
  L-Glutamate <=> L-Glutamine. L-Glutamine + H2O <=> L-Glutamate + Ammonia (R00256, EC 3.5.1.2, 6.3.5.5). Catalysed by glutaminase: glsA (KV110_28480); carbamoyl-phosphate synthase large subunit: KV110_17825, carB; carbamoyl-phosphate synthase small subunit: carA; phosphoribosylformylglycinamidine synthase subunit PurQ / glutaminase: purQ.
  L-Glutamate <=> D-Glutamate (R00260, EC 5.1.1.3). Catalysed by glutamate racemase: KV110_37325.
  2-Oxoglutarate <=> L-Glutamate. 2 L-Glutamate + NADP+ <=> L-Glutamine + 2-Oxoglutarate + NADPH + H+ (R00114, EC 1.4.1.13). Catalysed by glutamate synthase (NADPH) large chain: gltB; glutamate synthase (NADPH) small chain: KV110_00260.
  L-Glutamate <=> (S)-1-Pyrroline-5-carboxylate. (S)-1-Pyrroline-5-carboxylate + NAD+ + 2 H2O <=> L-Glutamate + NADH + H+ (R00707, EC 1.2.1.88). Catalysed by 1-pyrroline-5-carboxylate dehydrogenase: pruA.
  2-Oxoglutarate <=> L-Glutamate. L-Glutamate + NAD+ + H2O <=> 2-Oxoglutarate + Ammonia + NADH + H+ (R00243, EC 1.4.1.2). Catalysed by glutamate dehydrogenase: KV110_09165.
  Glycine + 2-Oxoglutarate <=> Glyoxylate + L-Glutamate. Glycine + H2O + Oxygen <=> Glyoxylate + Ammonia + Hydrogen peroxide (R00366, EC 1.4.3.3). Catalysed by D-amino-acid oxidase: KV110_29385.
  Glyoxylate <=> 2-Hydroxy-3-oxopropanoate. 2 Glyoxylate <=> 2-Hydroxy-3-oxopropanoate + CO2 (R00013, EC 4.1.1.47). Catalysed by tartronate-semialdehyde synthase: gcl (KV110_18230).
  (4R)-4-Hydroxy-2-oxoglutarate <=> L-erythro-4-Hydroxyglutamate. L-erythro-4-Hydroxyglutamate + 2-Oxoglutarate <=> (4R)-4-Hydroxy-2-oxoglutarate + L-Glutamate (R05052, EC 2.6.1.1). Catalysed by aspartate aminotransferase: KV110_23750.
  L-erythro-4-Hydroxyglutamate <=> L-1-Pyrroline-3-hydroxy-5-carboxylate. L-1-Pyrroline-3-hydroxy-5-carboxylate + NAD+ + 2 H2O <=> L-erythro-4-Hydroxyglutamate + NADH + H+ (R04444, EC 1.2.1.88). Catalysed by 1-pyrroline-5-carboxylate dehydrogenase: pruA.
  L-erythro-4-Hydroxyglutamate <=> L-1-Pyrroline-3-hydroxy-5-carboxylate. L-1-Pyrroline-3-hydroxy-5-carboxylate + NADP+ + 2 H2O <=> L-erythro-4-Hydroxyglutamate + NADPH + H+ (R04445, EC 1.2.1.88). Catalysed by 1-pyrroline-5-carboxylate dehydrogenase: pruA.
  L-erythro-4-Hydroxyglutamate <=> L-4-Hydroxyglutamate semialdehyde. L-erythro-4-Hydroxyglutamate + NADH + H+ <=> L-4-Hydroxyglutamate semialdehyde + NAD+ + H2O (R05051, EC 1.2.1.88). Catalysed by 1-pyrroline-5-carboxylate dehydrogenase: pruA.
  Glyoxylate <=> Glycolate. Glycolate + Acceptor <=> Glyoxylate + Reduced acceptor (R00476, EC 1.1.99.14). Catalysed by glycolate dehydrogenase FAD-linked subunit: KV110_06440.
  Hydroxypyruvate <=> 2-Hydroxy-3-oxopropanoate (R01394, EC 5.3.1.22). Catalysed by hydroxypyruvate isomerase: KV110_18215.
  alpha-Aminopropiononitrile <=> Alanine. alpha-Aminopropiononitrile + 2 H2O <=> Alanine + Ammonia (R03542, EC 3.5.5.1). Catalysed by nitrilase: KV110_32190.
  gamma-Amino-gamma-cyanobutanoate <=> Glutamate. gamma-Amino-gamma-cyanobutanoate + 2 H2O <=> Glutamate + Ammonia (R01887, EC 3.5.5.1). Catalysed by nitrilase: KV110_32190.
  L-Aspartate <=> D-Aspartate (R00491, EC 5.1.1.13). Catalysed by aspartate racemase: KV110_15865.
  Pyruvate <=> (S)-Lactate. (S)-Lactate + 2 Ferricytochrome c <=> Pyruvate + 2 Ferrocytochrome c + 2 H+ (R00196, EC 1.1.2.3). Catalysed by L-lactate dehydrogenase (cytochrome): KV110_19505.
  (S)-Lactate <=> Acetate. (S)-Lactate + Oxygen <=> Acetate + CO2 + H2O (R00319, EC 1.13.12.4). Catalysed by lactate 2-monooxygenase: KV110_00925, KV110_22270, KV110_25410.
  Acetate <=> Acetyl adenylate. ATP + Acetate <=> Diphosphate + Acetyl adenylate (R00316, EC 6.2.1.1). Catalysed by acetyl-CoA synthetase: acs.
  Acetyl adenylate <=> Acetyl-CoA. Acetyl adenylate + CoA <=> AMP + Acetyl-CoA (R00236, EC 6.2.1.1). Catalysed by acetyl-CoA synthetase: acs.
  Acetaldehyde <=> Acetate. Acetaldehyde + NAD+ + H2O <=> Acetate + NADH + H+ (R00710, EC 1.2.1.3). Catalysed by aldehyde dehydrogenase (NAD+): KV110_20585, KV110_40030.
  Acetaldehyde <=> Acetate. Acetaldehyde + NADP+ + H2O <=> Acetate + NADPH + H+ (R00711, EC 1.2.1.-). Catalysed by aldehyde dehydrogenase: KV110_13470, KV110_21260.
  Pyruvate <=> (R)-Lactate. (R)-Lactate + 2 Ferricytochrome c <=> Pyruvate + 2 Ferrocytochrome c + 2 H+ (R00197, EC 1.1.2.4). Catalysed by D-lactate dehydrogenase (cytochrome): KV110_23560, KV110_26355.
  Acetyl phosphate <=> Acetate. Acetyl phosphate + H2O <=> Acetate + Orthophosphate (R00317, EC 3.6.1.7). Catalysed by acylphosphatase: KV110_30300.
  Pyruvate <=> L-Cysteine. L-Cysteine + H2O <=> Hydrogen sulfide + Pyruvate + Ammonia (R00782, EC 4.4.1.1, 4.4.1.13). Catalysed by cystathionine gamma-lyase: KV110_15490; cysteine-S-conjugate beta-lyase: KV110_21845.
  L-Cystine <=> Thiocysteine. L-Cystine + H2O <=> Pyruvate + Ammonia + Thiocysteine (R02408, EC 4.4.1.1, 4.4.1.13). Catalysed by cystathionine gamma-lyase: KV110_15490; cysteine-S-conjugate beta-lyase: KV110_21845.
  L-Cysteate <=> 3-Sulfopyruvate. L-Cysteate + 2-Oxoglutarate <=> 3-Sulfopyruvate + L-Glutamate (R02433, EC 2.6.1.1). Catalysed by aspartate aminotransferase: KV110_23750.
  D-Alanine <=> D-Alanyl-D-alanine. ATP + 2 D-Alanine <=> ADP + Orthophosphate + D-Alanyl-D-alanine (R01150, EC 6.3.2.4). Catalysed by D-alanine-D-alanine ligase: KV110_30565.
  Pyruvate <=> Mercaptopyruvate. Mercaptopyruvate + Thioredoxin <=> Hydrogen sulfide + Pyruvate + Thioredoxin disulfide (R03105, EC 2.8.1.2). Catalysed by thiosulfate/3-mercaptopyruvate sulfurtransferase: KV110_03645, KV110_06355, KV110_06545.
  D-Cysteine <=> Pyruvate. D-Cysteine + H2O <=> Hydrogen sulfide + Ammonia + Pyruvate (R01874, EC 4.4.1.15). Catalysed by D-cysteine desulfhydrase: KV110_19250.
  Pyruvate <=> Acetate. Pyruvate + Ubiquinone + H2O <=> Acetate + Ubiquinol + CO2 (R03145, EC 1.2.5.1). Catalysed by pyruvate dehydrogenase (quinone): KV110_32740.
  3-Sulfinylpyruvate <=> 3-Sulfino-L-alanine. 3-Sulfino-L-alanine + 2-Oxoglutarate <=> 3-Sulfinylpyruvate + L-Glutamate (R02619, EC 2.6.1.1). Catalysed by aspartate aminotransferase: KV110_23750.
  L-Cysteine + [Enzyme]-cysteine <=> [Enzyme]-S-sulfanylcysteine. [Enzyme]-cysteine + L-Cysteine <=> [Enzyme]-S-sulfanylcysteine + L-Alanine (R07460, EC 2.8.1.7). Catalysed by cysteine desulfurase: KV110_31035, KV110_36260.
  Taurine <=> Sulfoacetaldehyde. Taurine + 2-Oxoglutarate <=> Sulfoacetaldehyde + L-Glutamate (R01684, EC 2.6.1.55). Catalysed by taurine---2-oxoglutarate transaminase: KV110_26135, KV110_29575.
  Mercaptopyruvate <=> L-Cysteine. L-Cysteine + 2-Oxoglutarate <=> Mercaptopyruvate + Glutamate (R00896, EC 2.6.1.1). Catalysed by aspartate aminotransferase: KV110_23750.
  Phosphoenolpyruvate <=> Pyruvate. Nucleoside triphosphate + Pyruvate <=> NDP + Phosphoenolpyruvate (R02320, EC 2.7.1.40). Catalysed by pyruvate kinase: pyk.
  Phosphoenolpyruvate <=> Enolpyruvoyl-2-diphospho-5'-guanosine. Phosphoenolpyruvate + GTP <=> Enolpyruvoyl-2-diphospho-5'-guanosine + Diphosphate (R12646, EC 2.7.7.105). Catalysed by 2-phospho-L-lactate/phosphoenolpyruvate guanylyltransferase: cofC.
  Enolpyruvoyl-2-diphospho-5'-guanosine <=> Dehydro coenzyme F420-0. Enolpyruvoyl-2-diphospho-5'-guanosine + 7,8-Didemethyl-8-hydroxy-5-deazariboflavin <=> GMP + Dehydro coenzyme F420-0 (R12648, EC 2.7.8.28). Catalysed by LPPG:FO 2-phospho-L-lactate transferase: cofD.
  Dehydro coenzyme F420-0 <=> Coenzyme F420-0. Coenzyme F420-0 + FMN <=> Dehydro coenzyme F420-0 + Reduced FMN (R12720, EC 1.3.8.17). Catalysed by dehydro coenzyme F420 reductase / coenzyme F420-0:L-glutamate ligase / coenzyme F420-1:gamma-L-glutamate ligase: KV110_34190.
  Oxaloacetate <=> L-Aspartate. L-Aspartate + H2O + Oxygen <=> Oxaloacetate + Ammonia + Hydrogen peroxide (R00357, EC 1.4.3.16). Catalysed by L-aspartate oxidase: KV110_12150.
  2-Oxoglutarate <=> Succinyl-CoA. 2-Oxoglutarate + CoA + NAD+ <=> Succinyl-CoA + CO2 + NADH + H+ (R08549, EC 1.2.1.105). Catalysed by dihydrolipoyl dehydrogenase: lpdA; multifunctional 2-oxoglutarate metabolism enzyme: KV110_34565.
  D-Glutamate <=> D-Glutamine. D-Glutamine + H2O <=> D-Glutamate + Ammonia (R01579, EC 3.5.1.2). Catalysed by glutaminase: glsA; phosphoribosylformylglycinamidine synthase subunit PurQ / glutaminase: purQ.
  (3S)-Citramalyl-CoA <=> Itaconyl-CoA. (3S)-Citramalyl-CoA <=> Itaconyl-CoA + H2O (R02491, EC 4.2.1.56). Catalysed by itaconyl-CoA hydratase: KV110_07705, KV110_22130.
  Lanosterol <=> 4,4-Dimethyl-5alpha-cholesta-8,14,24-trien-3beta-ol. Lanosterol + 6 Reduced ferredoxin + 6 H+ + 3 Oxygen <=> 4,4-Dimethyl-5alpha-cholesta-8,14,24-trien-3beta-ol + Formate + 6 Oxidized ferredoxin + 4 H2O (R12323, EC 1.14.15.36). Catalysed by sterol 14alpha-demethylase: KV110_20635.
  2-Methylpropanoyl-CoA <=> 2-Methylprop-2-enoyl-CoA. 2-Methylpropanoyl-CoA + Acceptor <=> 2-Methylprop-2-enoyl-CoA + Reduced acceptor (R02661, EC 1.3.8.5, 1.3.8.7). Catalysed by acyl-CoA dehydrogenase: KV110_02875, KV110_14370, KV110_19920, KV110_20235, KV110_23350, KV110_23730, KV110_23735, KV110_29530, KV110_32920, KV110_38885, KV110_39045; short-chain 2-methylacyl-CoA dehydrogenase: KV110_37155.
  2-Methylprop-2-enoyl-CoA <=> (S)-3-Hydroxyisobutyryl-CoA. 2-Methylprop-2-enoyl-CoA + H2O <=> (S)-3-Hydroxyisobutyryl-CoA (R04224, EC 4.2.1.17). Catalysed by enoyl-CoA hydratase: KV110_06660, KV110_28500, KV110_31125; 3-hydroxyacyl-CoA dehydrogenase / enoyl-CoA hydratase / 3-hydroxybutyryl-CoA epimerase: KV110_01935.
  (S)-3-Hydroxyisobutyrate <=> (S)-Methylmalonate semialdehyde. (S)-3-Hydroxyisobutyrate + NAD+ <=> (S)-Methylmalonate semialdehyde + NADH + H+ (R05066, EC 1.1.1.31). Catalysed by 3-hydroxyisobutyrate dehydrogenase: mmsB (KV110_06655).
  (S)-Methylmalonate semialdehyde <=> Propanoyl-CoA. (S)-Methylmalonate semialdehyde + CoA + NAD+ <=> Propanoyl-CoA + CO2 + NADH + H+ (R00935, EC 1.2.1.27). Catalysed by malonate-semialdehyde dehydrogenase (acetylating) / methylmalonate-semialdehyde dehydrogenase: KV110_06640, KV110_29570.
  (S)-Methylmalonate semialdehyde <=> Methylmalonate. (S)-Methylmalonate semialdehyde + NAD+ + H2O <=> Methylmalonate + NADH + H+ (R03869, EC 1.2.1.3). Catalysed by aldehyde dehydrogenase (NAD+): KV110_20585, KV110_40030.
  2-Methylpropanoyl-CoA <=> [Dihydrolipoyllysine-residue (2-methylpropanoyl)transferase] S-(2-methylpropanoyl)dihydrolipoyllysine. 2-Methylpropanoyl-CoA + Enzyme N6-(dihydrolipoyl)lysine <=> CoA + [Dihydrolipoyllysine-residue (2-methylpropanoyl)transferase] S-(2-methylpropanoyl)dihydrolipoyllysine (R02662, EC 2.3.1.168). Catalysed by 2-oxoisovalerate dehydrogenase E2 component (dihydrolipoyl transacylase): KV110_06510.
  Phenylpyruvate <=> 2-Hydroxyphenylacetate. Phenylpyruvate + Oxygen <=> 2-Hydroxyphenylacetate + CO2 (R01372, EC 1.13.11.27). Catalysed by 4-hydroxyphenylpyruvate dioxygenase: hppD.
  2-Phenylacetamide <=> Phenylacetic acid. 2-Phenylacetamide + H2O <=> Phenylacetic acid + Ammonia (R02540, EC 3.5.1.4). Catalysed by amidase: KV110_02620, KV110_07570, KV110_08470, KV110_10225, KV110_18425, KV110_18990, KV110_26120, KV110_28260, KV110_35715.
  Maleylpyruvate <=> 3-Fumarylpyruvate (R03868, EC 5.2.1.4). Catalysed by maleylpyruvate isomerase: KV110_01015, KV110_23795.
  L-Phenylalanine <=> 2-Phenylacetamide. L-Phenylalanine + Oxygen <=> 2-Phenylacetamide + CO2 (R00698, EC 1.11.1.21). Catalysed by catalase-peroxidase: katG (KV110_14310), katG (KV110_15230).
  L-Phenylalanine <=> L-Tyrosine. Tetrahydrobiopterin + L-Phenylalanine + Oxygen <=> Dihydrobiopterin + L-Tyrosine + H2O (R01795, EC 1.14.16.1). Catalysed by phenylalanine-4-hydroxylase: KV110_06010.
  Mandelonitrile <=> Prunasin. Prunasin + H2O <=> Mandelonitrile + D-Glucose (R02558, EC 3.2.1.21). Catalysed by beta-glucosidase: KV110_02175; beta-glucosidase: KV110_07960, KV110_20690, KV110_40645.
  Prunasin <=> Amygdalin. Prunasin + D-Glucose <=> Amygdalin + H2O (R02985, EC 3.2.1.21). Catalysed by beta-glucosidase: KV110_02175; beta-glucosidase: KV110_07960, KV110_20690, KV110_40645.
  Quercetin <=> Isoquercitrin. Isoquercitrin + H2O <=> Quercetin + beta-D-Glucose (R13065, EC 3.2.1.21). Catalysed by beta-glucosidase: KV110_02175; beta-glucosidase: KV110_07960, KV110_20690, KV110_40645.
  4-Coumaryl alcohol <=> p-Hydroxyphenyl lignin (R04007, EC 1.11.1.21). Catalysed by catalase-peroxidase: katG.
  Coniferyl alcohol <=> Guaiacyl lignin (R02596, EC 1.11.1.21). Catalysed by catalase-peroxidase: katG.
  Sinapyl alcohol <=> Syringyl lignin (R03919, EC 1.11.1.21). Catalysed by catalase-peroxidase: katG.
  Itaconate <=> Itaconyl-CoA. ATP + Itaconate + CoA <=> ADP + Orthophosphate + Itaconyl-CoA (R02404, EC 6.2.1.5). Catalysed by succinyl-CoA synthetase alpha subunit: sucD; succinyl-CoA synthetase beta subunit: sucC.
  2-Deoxy-5-keto-D-gluconic acid 6-phosphate <=> 2-Deoxy-5-keto-D-gluconic acid. 2-Deoxy-5-keto-D-gluconic acid + ATP <=> 2-Deoxy-5-keto-D-gluconic acid 6-phosphate + ADP (R05661, EC 2.7.1.92). Catalysed by 5-dehydro-2-deoxygluconokinase: iolC (KV110_30730).
  6-Deoxy-5-ketofructose 1-phosphate <=> 2-Amino-3,7-dideoxy-D-threo-hept-6-ulosonic acid. L-Aspartate 4-semialdehyde + 6-Deoxy-5-ketofructose 1-phosphate <=> 2-Amino-3,7-dideoxy-D-threo-hept-6-ulosonic acid + Hydroxypyruvaldehyde phosphate (R08568, EC 2.2.1.10). Catalysed by fructose-bisphosphate aldolase / 2-amino-3,7-dideoxy-D-threo-hept-6-ulosonate synthase: KV110_32290.
  D-Fructose 6-phosphate <=> D-Fructose 1,6-bisphosphate. Diphosphate + D-Fructose 6-phosphate <=> Orthophosphate + D-Fructose 1,6-bisphosphate (R00764, EC 2.7.1.90). Catalysed by ATP-dependent phosphofructokinase / diphosphate-dependent phosphofructokinase: KV110_30885.
  GTP <=> GMP. GTP + H2O <=> GMP + Diphosphate (R00426, EC 3.6.1.9). Catalysed by nucleoside triphosphate diphosphatase: KV110_36190.
  GTP <=> Guanosine 3'-diphosphate 5'-triphosphate. ATP + GTP <=> AMP + Guanosine 3'-diphosphate 5'-triphosphate (R00429, EC 2.7.6.5). Catalysed by GTP diphosphokinase / guanosine-3',5'-bis(diphosphate) 3'-diphosphatase: KV110_27885.
